A KEGG organism pathway
Organism: Yersinia pestis Angola (Prokaryotes > Bacteria > Enterobacteria > Yersinia)
The steps and any description are KEGG's general ones. This genome's genes are matched to them by orthology.

Reactions:
- 1-Acyl-sn-glycerol 3-phosphate => Phosphatidate. Phosphatidate + CoA <=> 1-Acyl-sn-glycerol 3-phosphate + Acyl-CoA (R02241, EC 2.3.1.51). Catalysed by 1-acyl-sn-glycerol-3-phosphate acyltransferase: YpAngola_A0275.
- Glycerol => sn-Glycerol 3-phosphate. ATP + Glycerol <=> ADP + sn-Glycerol 3-phosphate (R00847, EC 2.7.1.30). Catalysed by glycerol kinase: glpK (YpAngola_A0100), YpAngola_A0907.
- Acyl phosphate + sn-Glycerol 3-phosphate => 1-Acyl-sn-glycerol 3-phosphate. Acyl phosphate + sn-Glycerol 3-phosphate <=> 1-Acyl-sn-glycerol 3-phosphate + Orthophosphate (R12241, EC 2.3.1.275). Catalysed by acyl phosphate:glycerol-3-phosphate acyltransferase: YpAngola_A0299.
- 1,2-Diacyl-sn-glycerol => Phosphatidate. ATP + 1,2-Diacyl-sn-glycerol <=> ADP + Phosphatidate (R02240, EC 2.7.1.107). Catalysed by diacylglycerol kinase (ATP): dgkA (YpAngola_A1299).
- Digalactosyl-diacylglycerol => 1,2-Diacyl-3-beta-D-galactosyl-sn-glycerol. Digalactosyl-diacylglycerol + H2O <=> 1,2-Diacyl-3-beta-D-galactosyl-sn-glycerol + D-Galactose (R04470, EC 3.2.1.22). Catalysed by alpha-galactosidase: agaN (YpAngola_A1681).
- Glycerone => Glycerone phosphate. Phosphoenolpyruvate + Glycerone <=> Pyruvate + Glycerone phosphate (R01012, EC 2.7.1.121). Catalysed by phosphoenolpyruvate---glycerone phosphotransferase subunit DhaK: YpAngola_A0949; phosphoenolpyruvate---glycerone phosphotransferase subunit DhaL: YpAngola_A0948.
- D-Glycerate => 2-Phospho-D-glycerate. D-Glycerate + ATP <=> 2-Phospho-D-glycerate + ADP (R08572, EC 2.7.1.165). Catalysed by glycerate 2-kinase: YpAngola_A4081.
- Acyl-[acyl-carrier protein] => Acyl phosphate. Acyl-[acyl-carrier protein] + Orthophosphate <=> Acyl phosphate + Acyl-carrier protein (R12240, EC 2.3.1.274). Catalysed by phosphate acyltransferase: plsX (YpAngola_A3502).

Name of this pathway: Glycerolipid metabolism - Yersinia pestis Angola
KEGG pathway ypg00561
Class: Metabolism > Lipid metabolism
